Others in Moraxella catarrhalis 103P14B1
Subsystem of AGORA2 Moraxella catarrhalis 103P14B1, a genome-scale metabolic model of Moraxella catarrhalis 103P14B1, version 2.01. It holds 3 reactions and 5 genes.
Reactions are grouped by the subsystem they have in other AGORA2 strains.

reaction | equation | compartment | EC | gene rule | PMID
PRODTHLOX: NADPH protein-disulfide oxidoreductase | NADP+ + Protein dithiol <-> H+ + NADPH + Protein disulfide | cytoplasm | - | E9K_RS00420 | -
TPRDPCOAS: triphosphoribosyl-dephospho-CoA synthase | ATP + Dephospho-CoA + H+ <-> Adenine + 2-(5-triphosphoribosyl)-3-dephospho-CoA | cytoplasm | - | upp or E9K_RS04080 | -
TRDOXOX: Peptide-methionine thioredoxin-disulfide S-oxidoreductase | H2O + Peptide-L-methionine + Oxidized thioredoxin <-> Peptide-L-methionine (R)-S-oxide + Reduced thioredoxin | cytoplasm | - | E9K_RS02595 or E9K_RS07615 | -